iWV1213 (ModelSEED/ModelSEEDDatabase), a genome-scale metabolic model of an organism or community that the file does not name: subsystems with one or two reactions

Glycosylphosphatidylinositol (GPI)-anchor biosynthesis
1. r241, EC 2.4.1.198
   UDP-N-acetyl-D-glucosamine + 1-phosphatidyl-1D-myo-inositols <-> UDP + 6-(N-acetyl-alpha-D-glucosaminyl)-1-phosphatidyl-1D-myo-inositol  (periplasm)
   Genes: MC151396 or MC160852

Phosphonate and phosphinate metabolism
1. r543, EC 2.3.1.183
   acetyl-CoA + phosphinothricin -> coenzyme A + N-acetylphosphinothricin  (cytoplasm)
   Genes: MC156720

Ether lipid metabolism
1. r792, EC 2.3.1.23, 2.3.1.67
   acetyl-CoA + 1-alkyl-sn-glycero-3-phosphocholine -> coenzyme A + 2-acetyl-1-alkyl-sn-glycero-3-phosphocholine  (periplasm)
   Genes: MC155815

Free fatty acids formation
1. r880
   0.272 palmitoyl-CoA + 0.1534 oleoyl-CoA + 0.6673 linolenoyl-CoA + 0.0404 octadecatrienoyl-CoA + 0.0304 stearoyl-CoA + 0.0051 hexadecenoyl-CoA -> coenzyme A + free fatty acid  (cytoplasm)

Transfer of ACP-Acyls to COA for transport and biosynthesis
1. r931, EC 2.3.1.38
   coenzyme A + palmitoyl-[acp] <-> palmitoyl-CoA + acyl-carrier protein  (cytoplasm)
2. r932, EC 2.3.1.38
   coenzyme A + stearoyl-[acp] <-> stearoyl-CoA + acyl-carrier protein  (cytoplasm)

Arachidonic acid metabolism
1. r933, EC 3.3.2.6
   H2O + leukotriene A4 -> leukotriene B4  (cytoplasm)
   Genes: MC154307 or MC180194

One carbon pool by folate
1. r1036, EC 1.5.1.5, 3.5.4.9, 6.3.4.3
   ATP + NADPH + formate + tetrahydrofolate -> ADP + phosphate + NADP(+) + 5,10-methylenetetrahydrofolate  (cytoplasm)
   Genes: MC173402 or MC142016

Protein formation
1. r1144
   5.168 ATP + 0.059 L-glutamate + 0.058 L-aspartate + 0.073 L-alanine + 0.052 glycine + 0.046 L-glutamine + 0.046 L-asparagine + 0.048 L-arginine + 0.047 L-proline + 0.014 L-cysteine + 0.078 L-serine + 0.06 L-threonine + 0.026 L-histidine + 0.058 L-isoleucine + 0.073 L-valine + 0.091 L-leucine + 0.034 L-tyrosine + 0.06 L-lysine + 0.025 L-methionine + 0.012 L-tryptophan + 0.041 L-phenylalanine -> 5.168 ADP + 5.168 phosphate + Protein  (cytoplasm)

RNA formation
1. r1145
   2.544 ATP + 0.241 GTP + 0.225 UTP + 0.253 CTP -> 2.544 ADP + 2.544 phosphate + RNA  (cytoplasm)

DNA formation
1. r1146
   3.739 ATP + 0.302 dATP + 0.198 dGTP + 0.197 dCTP + 0.303 dTTP -> 3.739 ADP + 3.739 phosphate + DNA  (cytoplasm)

Biomass formation
1. r1147
   72 ATP + 0.77927 UDP-D-glucuronate + 0.29678 GDP-L-fucose + 0.11386 D-mannose + 0.0018 glycogenin + 0.00258 chitin + 6e-05 chitosan + 0.00093 1-phosphatidyl-1D-myo-inositols + 3.1232 Protein + 0.11785 sterol ester + 0.725 triglycerides + 0.01955 diglycerides + 0.03188 phosphatidylcholines + 0.00684 phosphatidate + 0.04264 phosphatidylethanolamines + 0.00302 phosphatidylserine + 0.05227 free fatty acid + 0.04677 RNA + 0.01152 DNA -> 72 ADP + 72 phosphate + biomass  (cytoplasm)

Maintenance requirements (n-growth associated)
1. r1148
   ATP + H2O -> ADP + phosphate  (cytoplasm)